1260.0 (lanl/friendlyNets): Amino sugar and nucleotide sugar metabolism
Organism: Finegoldia magna
9 reactions and 6 genes.
The model file names no subsystems; reactions are grouped by the subsystem or pathway that their identifiers have in BiGG, VMH, KEGG or MetaCyc, so a group may be only a fragment of its pathway.

reaction | equation | compartment | EC | gene rule | PMID
rxn02285_c0: UDP-N-acetylmuramate:NADP+ oxidoreductase | NADP + UDP-MurNAc <-> UDP-N-acetylglucosamine enolpyruvate + NADPH + H+ | cytosol | 1.1.1.158, 1.3.1.98 | QKH80313.1 | -
rxn03638_c0: Acetyl-CoA:D-glucosamine-1-phosphate N-acetyltransferase | D-Glucosamine1-phosphate + Acetyl-CoA -> N-Acetyl-D-glucosamine1-phosphate + CoA + H+ | cytosol | 2.3.1.157 | QKH79616.1 and QKH79616.1 | -
rxn00293_c0: UTP:N-acetyl-alpha-D-glucosamine-1-phosphate uridylyltransferase | UTP + N-Acetyl-D-glucosamine1-phosphate -> PPi + UDP-N-acetylglucosamine | cytosol | 2.7.7.23 | QKH79616.1 and QKH79616.1 | -
rxn00292_c0: UDP-N-acetyl-D-glucosamine 2-epimerase | H2O + UDP-N-acetylglucosamine -> N-Acetyl-D-mannosamine + UDP | cytosol | 3.2.1.183, 5.1.3.14 | QKH79272.1 | -
rxn00297_c0: UDP-N-acetyl-D-glucosamine 2-epimerase | UDP-N-acetylglucosamine <-> UDP-N-acetyl-D-mannosamine | cytosol | 5.1.3.14 | QKH79272.1 | -
rxn00461_c0: Phosphoenolpyruvate:UDP-N-acetyl-D-glucosamine 1-carboxyvinyl-transferase | UDP-N-acetylglucosamine + Phosphoenolpyruvate -> Phosphate + UDP-N-acetylglucosamine enolpyruvate | cytosol | 2.5.1.7 | QKH78962.1 | -
rxn00298_c0: UDP-N-acetyl-D-glucosamine:NAD+ 6-oxidoreductase | H2O + 2 NAD + UDP-N-acetylglucosamine <-> UDP-N-acetyl-D-glucosaminouronate + 2 NADH + 3 H+ | cytosol | 1.1.1.136 | QKH79812.1 | -
rxn00295_c0: UDP-N-acetyl-D-glucosamine 4-epimerase | UDP-N-acetylglucosamine -> UDP-N-acetyl-D-galactosamine | cytosol | 5.1.3.2, 5.1.3.7 | - | -
rxn01485_c0: D-Glucosamine 1-phosphate 1,6-phosphomutase | D-Glucosamine1-phosphate <-> D-Glucosamine phosphate | cytosol | 5.4.2.10 | QKH80442.1 | -

Genes: QKH79272.1, QKH80313.1, QKH78962.1, QKH79812.1, QKH79616.1, QKH80442.1